One subsystem of Lactobacillus rhamnosus 51B (Tjmoutinho/Lactobacillus), a genome-scale metabolic model of Lacticaseibacillus rhamnosus: 14 reactions and 3 genes.
The model file names no subsystems; reactions are grouped by the subsystem or pathway that their identifiers have in BiGG, VMH, KEGG or MetaCyc, so a group may be only a fragment of its pathway.

reaction | equation | compartment | EC | gene rule | PMID
L-Glutamate:tRNA(Glu) ligase (AMP-forming) | ATP + L-Glutamate + tRNA-Glu -> PPi + AMP + H+ + L-Glutamyl-tRNA-Glu | cytosol | 6.1.1.17, 6.1.1.24 | 1408180_._3_._peg_._2264 | -
Coproporphyrinogen:oxygen oxidoreductase(decarboxylating) | O2 + 2 H+ + CoproporphyrinogenIII <-> 2 H2O + 2 CO2 + ProtoporphyrinogenIX | cytosol | 1.3.3.3 | 1408180_._3_._peg_._2814 | -
protoheme ferro-lyase (protoporphyrin-forming) | Protoporphyrin + Fe2+ <-> Heme + 2 H+ | cytosol | 4.99.1.1 | 1408180_._3_._peg_._2720 | -
ATP:cobinamide Cobeta-adenosyltransferase | ATP + H+ + Cobinamide -> Triphosphate + Adenosyl cobinamide | cytosol | 2.5.1.17 | - | -
rxn04413 | GTP + Adenosyl cobinamide -> GDP + H+ + Adenosyl cobinamide phosphate | cytosol | 2.7.1.156 | - | -
Adenosyl cobinamide phosphate guanyltransferase | GTP + Adenosyl cobinamide phosphate -> PPi + H+ + Adenosylcobinamide-GDP | cytosol | 2.7.7.62 | - | -
Adenosylcobalamin 5'-phosphate synthase | alpha-Ribazole + Adenosylcobinamide-GDP -> H+ + GMP + Calomide | cytosol | 2.7.8.26 | - | -
Uroporphyrinogen-III carboxy-lyase | 4 CO2 + CoproporphyrinogenIII -> 4 H+ + UroporphyrinogenIII | cytosol | 4.1.1.37 | - | -
S-Adenosyl-L-methionine:uroporphyrin-III C-methyltransferase | 2 S-Adenosyl-L-methionine + UroporphyrinogenIII -> 2 S-Adenosyl-homocysteine + H+ + Precorrin 2 | cytosol | 2.1.1.107 | - | -
S-Adenosyl-L-methionine:uroporphyrin-III C-methyltransferase | NAD + Precorrin 2 -> NADH + 2 H+ + Sirohydrochlorin | cytosol | 1.3.1.76 | - | -
S-Adenosyl-L-methionine:uroporphyrin-III C-methyltransferase | Sirohydrochlorin + Fe2+ -> 2 H+ + Siroheme | cytosol | 4.99.1.4 | - | -
Protoporphyrinogen-IX:oxygen oxidoreductase | 6 H2O + 2 Protoporphyrin -> 3 O2 + 2 ProtoporphyrinogenIX | cytosol | 1.3.3.4 | - | -
Nicotinate-nucleotide:dimethylbenzimidazole phospho-D-ribosyltransferase | Nicotinate ribonucleotide + Dimethylbenzimidazole -> H+ + Niacin + alpha-Ribazole 5'-phosphate | cytosol | 2.4.2.21 | - | -
alpha-ribazole 5-phosphate phosphatase | H2O + alpha-Ribazole 5'-phosphate -> Phosphate + alpha-Ribazole | cytosol | 3.1.3.73 | - | -

Genes: 1408180_._3_._peg_._2264, 1408180_._3_._peg_._2814, 1408180_._3_._peg_._2720

Subsystem: Porphyrin and chlorophyll metabolism